BL7 (wtscott31/megasphaera-mjr8396c-gem): methylerythritol phosphate pathway I
Organism: an organism or community that the file does not name
14 reactions and 5 genes.

- CTP + 2-C-methyl-D-erythritol4-phosphate ⇌ PPi + 4--cytidine5-diphospho-2-C-methyl-D-erythritol in the cytosol. CTP: 2-C-Methyl-D-erythritol 4-phosphate cytidylyltransferase (EC 2.7.7.60), encoded by APHX01000046_1_43.
- ATP + 4--cytidine5-diphospho-2-C-methyl-D-erythritol → H+ + ADP + 2-phospho-4--cytidine5-diphospho-2-C-methyl-D-erythritol in the cytosol. ATP:4-(Cytidine 5'-diphospho)-2-C-methyl-D-erythritol 2-phosphotransferase (EC 2.7.1.148), no gene assigned.
- 2-phospho-4--cytidine5-diphospho-2-C-methyl-D-erythritol → CMP + 2-C-methyl-D-erythritol2-4-cyclodiphosphate in the cytosol. 2-Phospho-4-(cytidine 5'-diphospho)-2-C-methyl-D-erythritol CMP-lyase (cyclizing) (EC 4.6.1.12), encoded by APHX01000046_1_43.
- H+ + NADH + 2-C-methyl-D-erythritol2-4-cyclodiphosphate → H2O + NAD + 1-Hydroxy-2-methyl-2-butenyl 4-diphosphate in the cytosol. 2C-methyl-D-erythritol 2,4 cyclodiphosphate dehydratase (EC 1.17.7.3), encoded by APHX01000060_1_5.
- H+ + NADPH + 1-Hydroxy-2-methyl-2-butenyl 4-diphosphate → H2O + NADP + Isopentenyldiphosphate in the cytosol. isopentenyl-diphosphate:NAD(P)+ oxidoreductase (EC 1.17.7.4), encoded by APHX01000009_1_11.
- Isopentenyldiphosphate ⇌ DMAPP in the cytosol. Isopentenyl-diphosphate delta3-delta2-isomerase (EC 5.3.3.2), no gene assigned.
- H2O + NAD + DMAPP → H+ + NADH + 1-Hydroxy-2-methyl-2-butenyl 4-diphosphate in the cytosol. 1-hydroxy-2-methyl-2-(E)-butenyl 4-diphosphate reductase (dmpp) (EC 1.17.7.4), encoded by APHX01000009_1_11.
- H+ + NADPH + 1-Hydroxy-2-methyl-2-butenyl 4-diphosphate → H2O + NADP + DMAPP in the cytosol. dimethyallyl diphosphate:NADP+ oxidoreductase (EC 1.17.7.4), encoded by APHX01000009_1_11.
- H+ + NADH + 1-Hydroxy-2-methyl-2-butenyl 4-diphosphate → H2O + NAD + Isopentenyldiphosphate in the cytosol. isopentenyl-diphosphate:NAD+ oxidoreductase (EC 1.17.7.4), encoded by APHX01000009_1_11.
- 2 H+ + 2-C-methyl-D-erythritol2-4-cyclodiphosphate + 2 Reducedferredoxin → H2O + 1-Hydroxy-2-methyl-2-butenyl 4-diphosphate + 2 Oxidizedferredoxin in the cytosol. (E)-4-hydroxy-3-methylbut-2-enyl-diphosphate synthase (EC 1.17.7.3), encoded by APHX01000060_1_5.
- H+ + Pyruvate + Glyceraldehyde3-phosphate → CO2 + 1-deoxy-D-xylulose5-phosphate in the cytosol. 1-Deoxy-D-xylulose-5-phosphate pyruvate-lyase (carboxylating) (EC 2.2.1.7), no gene assigned.
- NADP + 2-C-methyl-D-erythritol4-phosphate ⇌ H+ + NADPH + 1-deoxy-D-xylulose5-phosphate in the cytosol. 1-Deoxy-D-xylulose-5-phosphate isomeroreductase (EC 1.1.1.267), encoded by APHX01000060_1_7.
- Acetyl-CoA + dTDP-4-amino-4,6-dideoxy-D-galactose → H+ + CoA + dTDP-4-acetamido-4,6-dideoxy-D-galactose in the cytosol. dTDP-4-amino-4,6-dideoxy-D-glucose acetyltransferase (EC 2.3.1.39), encoded by APHX01000032_1_17 or APHX01000046_1_43.
- Isopentenyl phosphate ⇌ DMAP in the cytosol. Isopentenyl phosphate isomerase (EC 5.3.3.2), no gene assigned.

Genes: APHX01000046_1_43, APHX01000060_1_7, APHX01000009_1_11, APHX01000060_1_5, APHX01000032_1_17